GCF_900478325.1 (allons42/eBiota): Glycine and Serine Metabolism
Organism: an organism or community that the file does not name
10 reactions and 10 genes.
The model file names no subsystems; reactions are grouped by the subsystem or pathway that their identifiers have in BiGG, VMH, KEGG or MetaCyc, so a group may be only a fragment of its pathway.

- NADP+ + D-Serine ⇌ 2-Aminomalonate semialdehyde + H+ + NADPH in the cytosol. D-serine dehydrogenase, encoded by WP_042593409.1.
- NADP+ + L-Serine ⇌ 2-Aminomalonate semialdehyde + H+ + NADPH in the cytosol. L-serine dehydrogenase (EC 1.1.1.276), encoded by WP_042593409.1.
- ATP + (R)-Glycerate → D-Glycerate 2-phosphate + ADP + H+ in the cytosol. Glycerate kinase (EC 2.7.1.31), encoded by WP_038440936.1.
- 3-Phospho-D-glycerate + NAD+ → 3-Phosphohydroxypyruvate + H+ + NADH in the cytosol. Phosphoglycerate dehydrogenase (EC 1.1.1.95), encoded by WP_005686945.1.
- 3-Phosphohydroxypyruvate + L-Glutamate → 2-Oxoglutarate + O-Phospho-L-serine in the cytosol. Phosphoserine transaminase (EC 2.6.1.52), encoded by WP_105905381.1.
- H2O + O-Phospho-L-serine → Phosphate + L-Serine in the cytosol. Phosphoserine phosphatase (L-serine) (EC 3.1.3.3), encoded by WP_042593743.1.
- L-Serine + 5,6,7,8-Tetrahydrofolate ⇌ Glycine + H2O + 5,10-Methylenetetrahydrofolate in the cytosol. Glycine hydroxymethyltransferase, reversible (EC 2.1.2.1), encoded by WP_011272264.1.
- Acetyl-CoA + Glycine ⇌ L-2-Amino-3-oxobutanoate + CoA in the cytosol. Glycine C-acetyltransferase (EC 2.3.1.37), no gene assigned.
- L-Serine → Ammonium + Pyruvate in the cytosol. L-serine deaminase (EC 4.3.1.19), encoded by WP_005658448.1 or WP_005665313.1 or WP_005692663.1.
- H2O + O-Phospho-L-serine → Phosphate + L-Serine in the periplasm. Phospho-L-serine phosphatase (periplasmic) (EC 3.1.3.3), encoded by WP_005652021.1.